Purine metabolism in Saccharomyces cerevisiae S288C
Subsystem of The Consensus Genome-Scale Metabolic Model of Yeast (hongzhonglu/digital_cell_course), a genome-scale metabolic model of Saccharomyces cerevisiae S288C. It holds 70 reactions and 41 genes.

reaction | equation | compartment | EC | gene rule | PMID
r_0033: 3',5'-cyclic-nucleotide phosphodiesterase | 3',5'-cyclic AMP + H2O => AMP + H+ | cytoplasm | 3.1.4.17, 3.1.4.53 | PDE1 [YGL248W] or PDE2 [YOR360C] | -
r_0034: 3',5'-cyclic-nucleotide phosphodiesterase | 3',5'-cyclic dAMP + H2O => dAMP + H+ | cytoplasm | 3.1.4.53 | PDE2 [YOR360C] | -
r_1729: deoxyadenylate kinase | ATP + dAMP <=> ADP + dADP | cytoplasm | - | FAP7 [YDL166C] | -
r_0529: guanylate kinase (GMP:dATP) | dATP + GMP <=> dADP + GDP | cytoplasm | 2.7.4.8 | GUK1 [YDR454C] | -
r_0796: nucleoside diphosphate kinase | ATP + dADP => ADP + dATP | cytoplasm | 2.7.4.6 | YNK1 [YKL067W] | -
r_1723: dATP deamination | dATP + H+ + H2O => ammonium + dITP | cytoplasm | - | - | -
r_0802: nucleoside diphosphate kinase | ATP + dIDP <=> ADP + dITP | cytoplasm | 2.7.4.6 | YNK1 [YKL067W] | -
r_4266: Inosine triphosphate pyrophosphatase (ITPase) (Inosine triphosphatase) (EC 3.6.1.9) (Hydroxylaminopurine sensitivity protein 1) (Non-canonical purine NTP pyrophosphatase) (Non-standard purine NTP pyrophosphatase) (Nucleoside-triphosphate diphosphatase) (Nucleoside-triphosphate pyrophosphatase) (NTPase) | dATP + H2O => dAMP + diphosphate + H+ | cytoplasm | 3.6.1.9 | HAM1 [YJR069C] | -
r_1725: dADP deamination | dADP + H+ + H2O => ammonium + dIDP | cytoplasm | - | - | -
r_0035: 3',5'-cyclic-nucleotide phosphodiesterase | 3',5'-cyclic IMP + H2O => H+ + IMP | cytoplasm | 3.1.4.53 | PDE2 [YOR360C] | -
r_0153: adenylosuccinate synthase | GTP + IMP + L-aspartate => adenylo-succinate + GDP + 2 H+ + phosphate | cytoplasm | 6.3.4.4 | ADE12 [YNL220W] | -
r_0152: adenylosuccinate lyase | adenylo-succinate <=> AMP + fumarate | cytoplasm | 4.3.2.2 | ADE13 [YLR359W] | -
r_0565: IMP dehydrogenase | H2O + IMP + NAD => H+ + NADH + xanthosine-5-phosphate | cytoplasm | 1.1.1.205 | IMD2 [YHR216W] or IMD3 [YLR432W] or IMD4 [YML056C] | 11003640
r_0514: GMP synthase | ATP + H2O + L-glutamine + xanthosine-5-phosphate => AMP + diphosphate + GMP + 2 H+ + L-glutamate | cytoplasm | 6.3.5.2 | GUA1 [YMR217W] | -
r_0528: guanylate kinase | ATP + GMP => ADP + GDP | cytoplasm | 2.7.4.8 | GUK1 [YDR454C] | -
r_1620: 5'-nucleotidase (XMP) | H2O + xanthosine-5-phosphate => phosphate + xanthosine | cytoplasm | - | - | -
r_0570: inosine monophosphate cyclohydrolase | phosphoribosyl-formamido-carboxamide <=> H2O + IMP | cytoplasm | 2.1.2.3, 3.5.4.10 | ADE16 [YLR028C] or ADE17 [YMR120C] | -
r_0036: 3',5'-cyclic-nucleotide phosphodiesterase | 3',5'-cyclic GMP + H2O => GMP + H+ | cytoplasm | 3.1.4.53 | PDE2 [YOR360C] | -
r_0037: 3',5'-cyclic-nucleotide phosphodiesterase | 3',5'-cyclic CMP + H2O => CMP + H+ | cytoplasm | 3.1.4.53 | PDE2 [YOR360C] | -
r_0143: adenosine monophosphate deaminase | AMP + H+ + H2O => ammonium + IMP | cytoplasm | 3.5.4.6 | AMD1 [YML035C] | -
r_0148: adenylate kinase | AMP + ATP => 2 ADP | cytoplasm | 2.7.4.3 | FAP7 [YDL166C] or ADK1 [YDR226W] | -
r_0149: adenylate kinase | AMP + ATP => 2 ADP | mitochondrion | 2.7.4.10 | ADK2 [YER170W] | -
r_0150: adenylate kinase (GTP) | AMP + GTP <=> ADP + GDP | mitochondrion | 2.7.4.10 | ADK2 [YER170W] | -
r_0223: ATP adenylyltransferase | ADP + GTP + H+ => P1-(5'-adenosyl),P4-(5'-guanosyl) tetraphosphate + phosphate | cytoplasm | 2.7.7.5, 2.7.7.53 | APA1 [YCL050C] | -
r_0224: ATP adenylyltransferase | GDP + GTP + H+ => P(1),P(4)-bis(5'-guanosyl) tetraphosphate + phosphate | cytoplasm | 2.7.7.5, 2.7.7.53 | APA1 [YCL050C] | -
r_0328: deoxyadenosine deaminase | 2'-deoxyadenosine + H+ + H2O => 2'-deoxyinosine + ammonium | cytoplasm | 3.5.4.2 | AAH1 [YNL141W] | -
r_0527: guanine phosphoribosyltransferase | guanine + PRPP => diphosphate + GMP | cytoplasm | 2.4.2.8 | HPT1 [YDR399W] | -
r_0800: nucleoside diphosphate kinase | ATP + GDP => ADP + GTP | cytoplasm | 2.7.4.6 | YNK1 [YKL067W] | -
r_0804: nucleoside triphosphatase | GTP + H2O => GDP + H+ + phosphate | cytoplasm | 3.6.1.5 | FUN12 [YAL035W] or DNM1 [YLL001W] or YND1 [YER005W] | 10409709
r_0915: phosphoribosylpyrophosphate amidotransferase | H2O + L-glutamine + PRPP => 5-phosphoribosylamine + diphosphate + L-glutamate | cytoplasm | 2.4.2.14 | ADE4 [YMR300C] | -
r_0914: phosphoribosylglycinamidine synthetase | 5-phosphoribosylamine + ATP + L-glycine => 5-phospho-ribosyl-glycineamide + ADP + H+ + phosphate | cytoplasm | 6.3.3.1, 6.3.4.13 | ADE57 [YGL234W] | -
r_0499: glycinamide ribotide transformylase | 10-formyl-THF + 5-phospho-ribosyl-glycineamide => 5'-phosphoribosyl-N-formylglycineamide + H+ + THF | cytoplasm | 2.1.2.2 | ADE8 [YDR408C] | -
r_0079: 5'-phosphoribosylformyl glycinamidine synthetase | 5'-phosphoribosyl-N-formylglycineamide + ATP + H2O + L-glutamine => 5'-phosphoribosyl-N-formylglycineamidine + ADP + H+ + L-glutamate + phosphate | cytoplasm | 6.3.5.3 | ADE6 [YGR061C] | -
r_0855: phopshoribosylaminoimidazole synthetase | 5'-phosphoribosyl-N-formylglycineamidine + ATP => 5'-phosphoribosyl-5-aminoimidazole + ADP + H+ + phosphate | cytoplasm | 6.3.3.1, 6.3.4.13 | ADE57 [YGL234W] | -
r_0911: phosphoribosylaminoimidazole-carboxylase | 5'-phosphoribosyl-5-aminoimidazole + CO2 => H+ + phosphoribosyl-carboxy-aminoimidazole | cytoplasm | 4.1.1.21 | ADE2 [YOR128C] | -
r_0908: phosphoribosyl amino imidazolesuccinocarbozamide synthetase | ATP + L-aspartate + phosphoribosyl-carboxy-aminoimidazole => 5'-phosphoribosyl-4-(N-succinocarboxamide)-5-aminoimidazole + ADP + 2 H+ + phosphate | cytoplasm | 6.3.2.6 | ADE1 [YAR015W] | -
r_0151: adenylosuccinate lyase (AICAR) | 5'-phosphoribosyl-4-(N-succinocarboxamide)-5-aminoimidazole => AICAR + fumarate | cytoplasm | 4.3.2.2 | ADE13 [YLR359W] | -
r_0912: phosphoribosylaminoimidazolecarboxamide formyltransferase | 10-formyl-THF + AICAR <=> phosphoribosyl-formamido-carboxamide + THF | cytoplasm | 2.1.2.3, 3.5.4.10 | ADE16 [YLR028C] or ADE17 [YMR120C] | -
r_0970: ribonucleoside-triphosphate reductase (ATP) | ATP + H+ + TRX1 => dATP + H2O + TRX1 disulphide | cytoplasm | - | TRX2 [YGR209C] | -
r_0972: ribonucleoside-triphosphate reductase (GTP) | GTP + H+ + TRX1 => dGTP + H2O + TRX1 disulphide | cytoplasm | - | TRX2 [YGR209C] | -
r_1975: nucleoside-triphosphatase (dGTP) | dGTP + H2O => dGDP + H+ + phosphate | cytoplasm | - | - | -
r_0330: deoxyguanylate kinase (dGMP:ATP) | ATP + dGMP <=> ADP + dGDP | cytoplasm | 2.7.4.8 | GUK1 [YDR454C] | -
r_0798: nucleoside diphosphate kinase | ATP + dGDP => ADP + dGTP | cytoplasm | 2.7.4.6 | YNK1 [YKL067W] | -
r_4267: 2'-Deoxyguanosine 5'-triphosphate diphosphohydrolase | dGTP + H2O => dGMP + diphosphate + H+ | cytoplasm | 3.6.1.9 | HAM1 [YJR069C] | -
r_1974: nucleoside-diphosphatase (dGDP) | dGDP + H2O => dGMP + H+ + phosphate | cytoplasm | - | - | -
r_0974: ribonucleotide reductase | ADP + H+ + TRX1 => dADP + H2O + TRX1 disulphide | cytoplasm | 1.17.4.1 | RNR1 [YER070W] or RNR4 [YGR180C] or RNR3 [YIL066C] or RNR2 [YJL026W] | -
r_0975: ribonucleotide reductase | ADP + H+ + TRX1 => dADP + H2O + TRX1 disulphide | nucleus | 1.17.4.1 | RNR1 [YER070W] or RNR4 [YGR180C] or RNR3 [YIL066C] or RNR2 [YJL026W] | -
r_0978: ribonucleotide reductase | GDP + H+ + TRX1 => dGDP + H2O + TRX1 disulphide | cytoplasm | 1.17.4.1 | RNR1 [YER070W] or RNR4 [YGR180C] or RNR3 [YIL066C] or RNR2 [YJL026W] | -
r_0979: ribonucleotide reductase | GDP + H+ + TRX1 => dGDP + H2O + TRX1 disulphide | nucleus | 1.17.4.1 | RNR1 [YER070W] or RNR4 [YGR180C] or RNR3 [YIL066C] or RNR2 [YJL026W] | -
r_1613: 5'-nucleotidase (AMP) | AMP + H2O => adenosine + phosphate | cytoplasm | - | - | -
r_0140: adenosine deaminase | adenosine + H+ + H2O => ammonium + inosine | cytoplasm | 3.5.4.2 | AAH1 [YNL141W] | -
r_1850: insosine kinase | ATP + inosine => ADP + H+ + IMP | cytoplasm | - | - | -
r_0142: adenosine kinase | adenosine + ATP => ADP + AMP + H+ | cytoplasm | 2.7.1.20 | ADO1 [YJR105W] | -
r_4749: adenosine phosphorylase | adenosine + phosphate <=> adenine + alpha-D-ribose 1-phosphate(2-) | cytoplasm | 2.4.2.1 | PNP1 [YLR209C] | -
r_0138: adenine deaminase | adenine + H+ + H2O => ammonium + hypoxanthine | cytoplasm | 3.5.4.2 | AAH1 [YNL141W] | -
r_0562: hypoxanthine phosphoribosyltransferase (Hypoxanthine) | hypoxanthine + PRPP => diphosphate + IMP | cytoplasm | 2.4.2.8 | HPT1 [YDR399W] | -
r_0139: adenine phosphoribosyltransferase | adenine + PRPP => AMP + diphosphate | cytoplasm | 2.4.2.7 | APT2 [YDR441C] or APT1 [YML022W] | 9864350
r_1722: ATP deamination | ATP + H+ + H2O => ammonium + ITP | cytoplasm | - | - | -
r_1724: ADP deamination | ADP + H+ + H2O => ammonium + IDP | cytoplasm | - | - | -
r_0801: nucleoside diphosphate kinase | ATP + IDP => ADP + ITP | cytoplasm | 2.7.4.6 | YNK1 [YKL067W] | -
r_4157: ADP-ribose 1''-phosphate phosphatase (EC 3.1.3.84) (EC 3.2.2.-) ([Protein ADP-ribosylglutamate] hydrolase) | H2O + ADP-D-ribose 1''-phosphate <=> phosphate + ADP-ribose | cytoplasm | 3.1.3.84, 3.2.2.- | POA1 [YBR022W] or PDL32 [YMR087W] | -
r_4160: ADP-ribose pyrophosphatase (EC 3.6.1.13) (ADP-ribose diphosphatase) (ADP-ribose phosphohydrolase) (Adenosine diphosphoribose pyrophosphatase) (ADPR-PPase) | H2O + ADP-ribose <=> AMP + 2 H+ + D-ribofuranose 5-phosphate | cytoplasm | 3.6.1.13 | YSA1 [YBR111C] | -
r_4265: nucleoside-triphosphate diphosphohydrolase | H2O + ribonucleoside 5'-triphosphate => diphosphate + H+ + ribonucleoside 5'-phosphate | cytoplasm | 3.6.1.9 | HAM1 [YJR069C] | -
r_4268: dTTP diphosphohydrolase | dTTP + H2O => diphosphate + dTMP + H+ | cytoplasm | 3.6.1.9 | HAM1 [YJR069C] | -
r_4269: Inosine triphosphate pyrophosphatase (ITPase) (Inosine triphosphatase) (EC 3.6.1.9) (Hydroxylaminopurine sensitivity protein 1) (Non-canonical purine NTP pyrophosphatase) (Non-standard purine NTP pyrophosphatase) (Nucleoside-triphosphate diphosphatase) (Nucleoside-triphosphate pyrophosphatase) (NTPase) | H2O + 2'-deoxyribonucleoside 5'-triphosphate <=> diphosphate + H+ + 2'-deoxyribonucleoside 5'-phosphate | cytoplasm | 3.6.1.9 | HAM1 [YJR069C] | -
r_4345: alkaline phosphatase | H2O + guanosine 2'-monophosphate => guanosine + phosphate | cytoplasm | 3.1.3.- | - | -
r_1821: guanosine kinase | ATP + guanosine => ADP + GMP + H+ | cytoplasm | - | - | -
r_4347: Guanosine 3'-phosphate phosphohydrolase | H2O + 3'-GMP => guanosine + phosphate | cytoplasm | 3.1.3.6 | - | -
r_4376: adenosine 3'-phosphate phosphohydrolase | H2O + 3'-AMP => adenosine + phosphate | cytoplasm | 3.1.3.6 | - | -
r_4495: alkaline phosphatase | adenosine 2'-phosphate + H2O => adenosine + phosphate | cytoplasm | 3.1.3.- | - | -

Genes: PDE1, PDE2, ADE6, AAH1, APT2, APT1, ADO1, AMD1, FAP7, ADK1, ADK2, ADE13, ADE12, APA1, GUK1, ADE8, GUA1, HPT1, IMD2, IMD3, IMD4, ADE16, ADE17, YNK1, FUN12, DNM1, YND1, ADE57, ADE1, ADE2, ADE4, TRX2, RNR1, RNR4, RNR3, RNR2, POA1, PDL32, YSA1, HAM1, PNP1